# Metabolic pathways - Paenibacillus baekrokdamisoli (part 2 of 7)
KEGG pathway pbk01100
Organism: Paenibacillus baekrokdamisoli (Prokaryotes > Bacteria > Bacilli > Paenibacillus)
The steps and any description are KEGG's general ones. This genome's genes are matched to them by orthology.

[Riboflavin biosynthesis, plants and bacteria, GTP => riboflavin/FMN/FAD (module M00125, complete in this genome)]
2) 2,5-Diamino-6-(5-phospho-D-ribosylamino)pyrimidin-4(3H)-one <=> 5-Amino-6-(5'-phosphoribosylamino)uracil. 2,5-Diamino-6-(5-phospho-D-ribosylamino)pyrimidin-4(3H)-one + H2O <=> 5-Amino-6-(5'-phosphoribosylamino)uracil + Ammonia (R03459, EC 3.5.4.26). Catalysed by diaminohydroxyphosphoribosylaminopyrimidine deaminase / 5-amino-6-(5-phosphoribosylamino)uracil reductase: ribD (Back11_23960).
3) 5-Amino-6-(5'-phosphoribosylamino)uracil <=> 5-Amino-6-(5'-phospho-D-ribitylamino)uracil. 5-Amino-6-(5'-phospho-D-ribitylamino)uracil + NADP+ <=> 5-Amino-6-(5'-phosphoribosylamino)uracil + NADPH + H+ (R03458, EC 1.1.1.193). Catalysed by diaminohydroxyphosphoribosylaminopyrimidine deaminase / 5-amino-6-(5-phosphoribosylamino)uracil reductase: ribD.
4) 5-Amino-6-(5'-phospho-D-ribitylamino)uracil <=> 5-Amino-6-(1-D-ribitylamino)uracil. 5-Amino-6-(5'-phospho-D-ribitylamino)uracil + H2O <=> 5-Amino-6-(1-D-ribitylamino)uracil + Orthophosphate (R07280, EC 3.1.3.104). Catalysed by 5-amino-6-(5-phospho-D-ribitylamino)uracil phosphatase: ycsE_1 (Back11_30250), ycsE_2 (Back11_38780).
5) New starting compound: D-Ribulose 5-phosphate <=> L-3,4-Dihydroxybutan-2-one 4-phosphate. D-Ribulose 5-phosphate <=> L-3,4-Dihydroxybutan-2-one 4-phosphate + Formate (R07281, EC 4.1.99.12). Catalysed by 3,4-dihydroxy 2-butanone 4-phosphate synthase / GTP cyclohydrolase II: ribBA.
6) 5-Amino-6-(1-D-ribitylamino)uracil + L-3,4-Dihydroxybutan-2-one 4-phosphate <=> 6,7-Dimethyl-8-(D-ribityl)lumazine. 5-Amino-6-(1-D-ribitylamino)uracil + L-3,4-Dihydroxybutan-2-one 4-phosphate <=> 6,7-Dimethyl-8-(D-ribityl)lumazine + 2 H2O + Orthophosphate (R04457, EC 2.5.1.78). Catalysed by 6,7-dimethyl-8-ribityllumazine synthase: ribH (Back11_23930).
7) 6,7-Dimethyl-8-(D-ribityl)lumazine <=> Riboflavin. 2 6,7-Dimethyl-8-(D-ribityl)lumazine <=> Riboflavin + 5-Amino-6-(1-D-ribitylamino)uracil (R00066, EC 2.5.1.9). Catalysed by riboflavin synthase: Back11_23950.
8) Riboflavin <=> FMN. ATP + Riboflavin <=> ADP + FMN (R00549, EC 2.7.1.26). Catalysed by riboflavin kinase / FMN adenylyltransferase: ribC (Back11_21700).
9) FMN <=> FAD. ATP + FMN <=> Diphosphate + FAD (R00161, EC 2.7.7.2). Catalysed by riboflavin kinase / FMN adenylyltransferase: ribC.

[C5 isoprenoid biosynthesis, non-mevalonate pathway (module M00096, complete in this genome)]
1) D-Glyceraldehyde 3-phosphate + Pyruvate <=> 1-Deoxy-D-xylulose 5-phosphate. Pyruvate + D-Glyceraldehyde 3-phosphate <=> 1-Deoxy-D-xylulose 5-phosphate + CO2 (R05636, EC 2.2.1.7). Catalysed by 1-deoxy-D-xylulose-5-phosphate synthase: dxs (Back11_24480).
2) 1-Deoxy-D-xylulose 5-phosphate <=> 2-C-Methyl-D-erythritol 4-phosphate. 2-C-Methyl-D-erythritol 4-phosphate + NADP+ <=> 1-Deoxy-D-xylulose 5-phosphate + NADPH + H+ (R05688, EC 1.1.1.267). Catalysed by 1-deoxy-D-xylulose-5-phosphate reductoisomerase: dxr2 (Back11_21820).
3) 2-C-Methyl-D-erythritol 4-phosphate <=> 4-(Cytidine 5'-diphospho)-2-C-methyl-D-erythritol. 2-C-Methyl-D-erythritol 4-phosphate + CTP <=> 4-(Cytidine 5'-diphospho)-2-C-methyl-D-erythritol + Diphosphate (R05633, EC 2.7.7.60). Catalysed by 2-C-methyl-D-erythritol 4-phosphate cytidylyltransferase: ispD (Back11_53170).
4) 4-(Cytidine 5'-diphospho)-2-C-methyl-D-erythritol <=> 2-Phospho-4-(cytidine 5'-diphospho)-2-C-methyl-D-erythritol. 4-(Cytidine 5'-diphospho)-2-C-methyl-D-erythritol + ATP <=> 2-Phospho-4-(cytidine 5'-diphospho)-2-C-methyl-D-erythritol + ADP (R05634, EC 2.7.1.148). Catalysed by 4-diphosphocytidyl-2-C-methyl-D-erythritol kinase: ispE (Back11_46980).
5) 2-Phospho-4-(cytidine 5'-diphospho)-2-C-methyl-D-erythritol <=> 2-C-Methyl-D-erythritol 2,4-cyclodiphosphate. 2-Phospho-4-(cytidine 5'-diphospho)-2-C-methyl-D-erythritol <=> 2-C-Methyl-D-erythritol 2,4-cyclodiphosphate + CMP (R05637, EC 4.6.1.12). Catalysed by 2-C-methyl-D-erythritol 2,4-cyclodiphosphate synthase: ispF (Back11_53180).
6) 2-C-Methyl-D-erythritol 2,4-cyclodiphosphate <=> 1-Hydroxy-2-methyl-2-butenyl 4-diphosphate. 2-C-Methyl-D-erythritol 2,4-cyclodiphosphate + 2 Reduced ferredoxin <=> 1-Hydroxy-2-methyl-2-butenyl 4-diphosphate + H2O + 2 Oxidized ferredoxin (R08689, EC 1.17.7.1). Catalysed by (E)-4-hydroxy-3-methylbut-2-enyl-diphosphate synthase: ispG (Back11_05360). Alternatively: 1-Hydroxy-2-methyl-2-butenyl 4-diphosphate + H2O + Oxidized flavodoxin <=> 2-C-Methyl-D-erythritol 2,4-cyclodiphosphate + Reduced flavodoxin (R10859, EC 1.17.7.3). Catalysed by (E)-4-hydroxy-3-methylbut-2-enyl-diphosphate synthase: ispG.
7) 1-Hydroxy-2-methyl-2-butenyl 4-diphosphate <=> Isopentenyl diphosphate. 1-Hydroxy-2-methyl-2-butenyl 4-diphosphate + 2 Reduced ferredoxin + 2 H+ <=> Isopentenyl diphosphate + 2 Oxidized ferredoxin + H2O (R05884, EC 1.17.7.4). Catalysed by 4-hydroxy-3-methylbut-2-en-1-yl diphosphate reductase: ispH (Back11_29430).
8) Isopentenyl diphosphate <=> Dimethylallyl diphosphate (R01123, EC 5.3.3.2). Catalysed by isopentenyl-diphosphate Delta-isomerase: fni (Back11_28110).

[Heme biosynthesis, bacteria, glutamyl-tRNA => coproporphyrin III => heme (module M00926, complete in this genome)]
1) L-Glutamyl-tRNA(Glu) <=> (S)-4-Amino-5-oxopentanoate. L-Glutamyl-tRNA(Glu) + NADPH + H+ <=> (S)-4-Amino-5-oxopentanoate + tRNA(Glu) + NADP+ (R04109, EC 1.2.1.70). Catalysed by glutamyl-tRNA reductase: hemA (Back11_05420).
2) (S)-4-Amino-5-oxopentanoate <=> 5-Aminolevulinate. 5-Aminolevulinate <=> (S)-4-Amino-5-oxopentanoate (R02272, EC 5.4.3.8). Catalysed by glutamate-1-semialdehyde 2,1-aminomutase: hemL2 (Back11_05490), hemL1 (Back11_40220), Back11_48680.
3) 5-Aminolevulinate <=> Porphobilinogen. 2 5-Aminolevulinate <=> Porphobilinogen + 2 H2O (R00036, EC 4.2.1.24). Catalysed by porphobilinogen synthase: Back11_05480.
4) Porphobilinogen <=> Hydroxymethylbilane. 4 Porphobilinogen + H2O <=> Hydroxymethylbilane + 4 Ammonia (R00084, EC 2.5.1.61). Catalysed by hydroxymethylbilane synthase: hemC (Back11_05450).
5) Hydroxymethylbilane <=> Uroporphyrinogen III. Hydroxymethylbilane <=> Uroporphyrinogen III + H2O (R03165, EC 4.2.1.75). Catalysed by uroporphyrinogen-III synthase: yjjA_1 (Back11_31360), yjjA_2 (Back11_51370); uroporphyrinogen III methyltransferase / synthase: Back11_05460.
6) Uroporphyrinogen III <=> Coproporphyrinogen III. Uroporphyrinogen III <=> Coproporphyrinogen III + 4 CO2 (R03197, EC 4.1.1.37). Catalysed by uroporphyrinogen decarboxylase: hemE (Back11_04630).
7) Coproporphyrinogen III <=> Coproporphyrin III. Coproporphyrinogen III + 3 Oxygen <=> Coproporphyrin III + 3 Hydrogen peroxide (R04178, EC 1.3.3.15). Catalysed by protoporphyrinogen/coproporphyrinogen III oxidase: hemY (Back11_04650).
8) Coproporphyrin III <=> Fe-coproporphyrin III. Fe-coproporphyrin III + 2 H+ <=> Coproporphyrin III + Fe2+ (R11329, EC 4.99.1.9). Catalysed by protoporphyrin/coproporphyrin ferrochelatase: hemH (Back11_04640).
9) Fe-coproporphyrin III <=> Heme. Fe-coproporphyrin III + 2 Hydrogen peroxide <=> Heme + 2 CO2 + 4 H2O (R11522, EC 1.3.98.5). Catalysed by hydrogen peroxide-dependent heme synthase: Back11_29950.

[Lysine biosynthesis, DAP aminotransferase pathway, aspartate => lysine (module M00527, complete in this genome)]
1) L-Aspartate <=> 4-Phospho-L-aspartate. Reaction R00480 (Back11_21600, lysC), as in step 1 of module M00017.
2) 4-Phospho-L-aspartate <=> L-Aspartate 4-semialdehyde. Reaction R02291 (asd), as in step 2 of module M00017.
3) L-Aspartate 4-semialdehyde <=> (2S,4S)-4-Hydroxy-2,3,4,5-tetrahydrodipicolinate. L-Aspartate 4-semialdehyde + Pyruvate <=> (2S,4S)-4-Hydroxy-2,3,4,5-tetrahydrodipicolinate + H2O (R10147, EC 4.3.3.7). Catalysed by 4-hydroxy-tetrahydrodipicolinate synthase: dapA_1 (Back11_21590), dapA_3 (Back11_64040).
4) (2S,4S)-4-Hydroxy-2,3,4,5-tetrahydrodipicolinate <=> 2,3,4,5-Tetrahydrodipicolinate. 2,3,4,5-Tetrahydrodipicolinate + NAD+ + H2O <=> (2S,4S)-4-Hydroxy-2,3,4,5-tetrahydrodipicolinate + NADH + H+ (R04198, EC 1.17.1.8). Catalysed by 4-hydroxy-tetrahydrodipicolinate reductase: dapB (Back11_23070). Alternatively: 2,3,4,5-Tetrahydrodipicolinate + NADP+ + H2O <=> (2S,4S)-4-Hydroxy-2,3,4,5-tetrahydrodipicolinate + NADPH + H+ (R04199, EC 1.17.1.8). Catalysed by 4-hydroxy-tetrahydrodipicolinate reductase: dapB.
5) 2,3,4,5-Tetrahydrodipicolinate <=> LL-2,6-Diaminoheptanedioate. LL-2,6-Diaminoheptanedioate + 2-Oxoglutarate <=> 2,3,4,5-Tetrahydrodipicolinate + L-Glutamate + H2O (R07613, EC 2.6.1.83). Catalysed by LL-diaminopimelate aminotransferase: Back11_25380, Back11_62830.
6) LL-2,6-Diaminoheptanedioate <=> meso-2,6-Diaminoheptanedioate (R02735, EC 5.1.1.7). Catalysed by diaminopimelate epimerase: Back11_09820.
7) meso-2,6-Diaminoheptanedioate <=> L-Lysine. meso-2,6-Diaminoheptanedioate <=> L-Lysine + CO2 (R00451, EC 4.1.1.20). Catalysed by diaminopimelate decarboxylase: lysA (Back11_23990).

[Deoxyribonucleotide biosynthesis, ADP/GDP/CDP/UDP => dATP/dGTP/dCTP/dUTP (module M00053, complete in this genome)]
1) ADP <=> dADP. dADP + Thioredoxin disulfide + H2O <=> Thioredoxin + ADP (R02017, EC 1.17.4.1). Catalysed by ribonucleoside-diphosphate reductase alpha chain: Back11_08140, nrdE (Back11_62550); ribonucleoside-diphosphate reductase beta chain: nrdF (Back11_62540).
2) dADP <=> dATP. ATP + dADP <=> ADP + dATP (R01137, EC 2.7.4.6). Catalysed by nucleoside-diphosphate kinase: ndk_1 (Back11_23360), ndk_2 (Back11_61110).
3) New starting compound: GDP <=> dGDP. dGDP + Thioredoxin disulfide + H2O <=> GDP + Thioredoxin (R02019, EC 1.17.4.1). Catalysed by ribonucleoside-diphosphate reductase alpha chain: Back11_08140, nrdE; ribonucleoside-diphosphate reductase beta chain: nrdF.
4) dGDP <=> dGTP. ATP + dGDP <=> ADP + dGTP (R01857, EC 2.7.4.6). Catalysed by nucleoside-diphosphate kinase: ndk_1, ndk_2.
5) New starting compound: CDP <=> dCDP. dCDP + Thioredoxin disulfide + H2O <=> Thioredoxin + CDP (R02024, EC 1.17.4.1). Catalysed by ribonucleoside-diphosphate reductase alpha chain: Back11_08140, nrdE; ribonucleoside-diphosphate reductase beta chain: nrdF.
6) dCDP <=> dCTP. ATP + dCDP <=> ADP + dCTP (R02326, EC 2.7.4.6). Catalysed by nucleoside-diphosphate kinase: ndk_1, ndk_2.
7) New starting compound: UDP <=> dUDP. dUDP + Thioredoxin disulfide + H2O <=> Thioredoxin + UDP (R02018, EC 1.17.4.1). Catalysed by ribonucleoside-diphosphate reductase alpha chain: Back11_08140, nrdE; ribonucleoside-diphosphate reductase beta chain: nrdF.
8) dUDP <=> dUTP. ATP + dUDP <=> ADP + dUTP (R02331, EC 2.7.4.6). Catalysed by nucleoside-diphosphate kinase: ndk_1, ndk_2.

[PreQ1 biosynthesis, GTP => 7-Aminomethyl-7-deazaguanine (module M00988, complete in this genome)]
1) GTP <=> Formamidopyrimidine nucleoside triphosphate. GTP + H2O <=> Formamidopyrimidine nucleoside triphosphate (R00428, EC 3.5.4.16). Catalysed by GTP cyclohydrolase IA: folE (Back11_40360).
2) Formamidopyrimidine nucleoside triphosphate <=> 2,5-Diaminopyrimidine nucleoside triphosphate. Formamidopyrimidine nucleoside triphosphate + H2O <=> 2,5-Diaminopyrimidine nucleoside triphosphate + Formate (R05046, EC 3.5.4.16). Catalysed by GTP cyclohydrolase IA: folE.
3) 2,5-Diaminopyrimidine nucleoside triphosphate <=> 2,5-Diamino-6-(5'-triphosphoryl-3',4'-trihydroxy-2'-oxopentyl)-amino-4-oxopyrimidine (R05048, EC 3.5.4.16). Catalysed by GTP cyclohydrolase IA: folE.
4) 2,5-Diamino-6-(5'-triphosphoryl-3',4'-trihydroxy-2'-oxopentyl)-amino-4-oxopyrimidine <=> 7,8-Dihydroneopterin 3'-triphosphate. 7,8-Dihydroneopterin 3'-triphosphate + H2O <=> 2,5-Diamino-6-(5'-triphosphoryl-3',4'-trihydroxy-2'-oxopentyl)-amino-4-oxopyrimidine (R04639, EC 3.5.4.16). Catalysed by GTP cyclohydrolase IA: folE.
5) 7,8-Dihydroneopterin 3'-triphosphate <=> 6-Carboxy-5,6,7,8-tetrahydropterin. 7,8-Dihydroneopterin 3'-triphosphate + H2O <=> 6-Carboxy-5,6,7,8-tetrahydropterin + Acetaldehyde + Triphosphate (R09959, EC 4.1.2.50). Catalysed by 6-pyruvoyltetrahydropterin/6-carboxytetrahydropterin synthase: Back11_39430, queD (Back11_48180).
6) 6-Carboxy-5,6,7,8-tetrahydropterin <=> 7-Carboxy-7-carbaguanine. 6-Carboxy-5,6,7,8-tetrahydropterin <=> 7-Carboxy-7-carbaguanine + Ammonia (R10002, EC 4.3.99.3). Catalysed by 7-carboxy-7-deazaguanine synthase: queE (Back11_48190).
7) 7-Carboxy-7-carbaguanine <=> 7-Cyano-7-carbaguanine. 2 ATP + Ammonia + 7-Carboxy-7-carbaguanine <=> 2 AMP + 2 Diphosphate + 7-Cyano-7-carbaguanine (R09978, EC 6.3.4.20). Catalysed by 7-cyano-7-deazaguanine synthase: queC (Back11_48170).
8) 7-Cyano-7-carbaguanine <=> 7-Aminomethyl-7-carbaguanine. 7-Aminomethyl-7-carbaguanine + 2 NADP+ <=> 7-Cyano-7-carbaguanine + 2 NADPH + 2 H+ (R07605, EC 1.7.1.13). Catalysed by 7-cyano-7-deazaguanine reductase: queF (Back11_48200).

[Methylcitrate cycle (module M00982, complete in this genome)]
1) Oxaloacetate + Propanoyl-CoA <=> 2-Methylcitrate. 2-Methylcitrate + CoA <=> Propanoyl-CoA + Oxaloacetate + H2O (R00931, EC 2.3.3.5). Catalysed by 2-methylcitrate synthase: Back11_35760.
2) 2-Methylcitrate <=> 2-Methyl-trans-aconitate. Reaction R11263. No gene is listed for this step.
3) 2-Methyl-trans-aconitate <=> (Z)-But-2-ene-1,2,3-tricarboxylate. Reaction R11264. No gene is listed for this step.
- Alternative to steps 2-3: 2-Methylcitrate <=> (Z)-But-2-ene-1,2,3-tricarboxylate. 2-Methylcitrate <=> (Z)-But-2-ene-1,2,3-tricarboxylate + H2O (R04424, EC 4.2.1.79). Catalysed by 2-methylcitrate dehydratase: prpD (Back11_35750).
4) (Z)-But-2-ene-1,2,3-tricarboxylate <=> (2S,3R)-3-Hydroxybutane-1,2,3-tricarboxylate. (2S,3R)-3-Hydroxybutane-1,2,3-tricarboxylate <=> (Z)-But-2-ene-1,2,3-tricarboxylate + H2O (R04425, EC 4.2.1.99). Catalysed by aconitate hydratase A / 2-methylisocitrate dehydratase: citB.
5) (2S,3R)-3-Hydroxybutane-1,2,3-tricarboxylate <=> Succinate. (2S,3R)-3-Hydroxybutane-1,2,3-tricarboxylate <=> Pyruvate + Succinate (R00409, EC 4.1.3.30). Catalysed by methylisocitrate lyase: prpB (Back11_35770).
6) Succinate <=> Fumarate. Reaction R02164 (sdhA_2, sdhB_2, Back11_29760), as in step 8 of module M00009.
7) Fumarate <=> (S)-Malate. Reaction R01082 (fumA, fumC), as in step 9 of module M00009.
8) (S)-Malate <=> Oxaloacetate. Reaction R00342 (mdh), as in step 10 of module M00009. Alternatively: Reaction R00361 (mqo), as in step 10 of module M00009.

[Shikimate pathway, phosphoenolpyruvate + erythrose-4P => chorismate (module M00022, complete in this genome)]
1) Phosphoenolpyruvate + D-Erythrose 4-phosphate <=> 2-Dehydro-3-deoxy-D-arabino-heptonate 7-phosphate. Phosphoenolpyruvate + D-Erythrose 4-phosphate + H2O <=> 2-Dehydro-3-deoxy-D-arabino-heptonate 7-phosphate + Orthophosphate (R01826, EC 2.5.1.54). Catalysed by 3-deoxy-7-phosphoheptulonate synthase: aroF2 (Back11_29410); 3-deoxy-7-phosphoheptulonate synthase / chorismate mutase: Back11_43780.
2) 2-Dehydro-3-deoxy-D-arabino-heptonate 7-phosphate <=> 3-Dehydroquinate. 2-Dehydro-3-deoxy-D-arabino-heptonate 7-phosphate <=> 3-Dehydroquinate + Orthophosphate (R03083, EC 4.2.3.4). Catalysed by 3-dehydroquinate synthase: aroB (Back11_23320).
3) 3-Dehydroquinate <=> 3-Dehydroshikimate. 3-Dehydroquinate <=> 3-Dehydroshikimate + H2O (R03084, EC 4.2.1.10). Catalysed by 3-dehydroquinate dehydratase II: aroQ (Back11_24740).
4) 3-Dehydroshikimate <=> Shikimate. Shikimate + NADP+ <=> 3-Dehydroshikimate + NADPH + H+ (R02413, EC 1.1.1.25). Catalysed by shikimate dehydrogenase: aroE (Back11_26900).
5) Shikimate <=> Shikimate 3-phosphate. ATP + Shikimate <=> ADP + Shikimate 3-phosphate (R02412, EC 2.7.1.71). Catalysed by shikimate kinase: aroK (Back11_09440), Back11_19510.
6) Shikimate 3-phosphate <=> 5-O-(1-Carboxyvinyl)-3-phosphoshikimate. Phosphoenolpyruvate + Shikimate 3-phosphate <=> Orthophosphate + 5-O-(1-Carboxyvinyl)-3-phosphoshikimate (R03460, EC 2.5.1.19). Catalysed by 3-phosphoshikimate 1-carboxyvinyltransferase: aroA_1 (Back11_09450), aroA_2 (Back11_60010).
7) 5-O-(1-Carboxyvinyl)-3-phosphoshikimate <=> Chorismate. 5-O-(1-Carboxyvinyl)-3-phosphoshikimate <=> Chorismate + Orthophosphate (R01714, EC 4.2.3.5). Catalysed by chorismate synthase: aroC_1 (Back11_23330), aroC_2 (Back11_33010).

[UDP-MurNAc biosynthesis, Fru-6P => UDP-MurNAc (module M00995, complete in this genome)]
1) D-Fructose 6-phosphate <=> D-Glucosamine 6-phosphate. L-Glutamine + D-Fructose 6-phosphate <=> L-Glutamate + D-Glucosamine 6-phosphate (R00768, EC 2.6.1.16). Catalysed by glutamine---fructose-6-phosphate transaminase (isomerizing): glmS (Back11_53920).
2) D-Glucosamine 6-phosphate <=> alpha-D-Glucosamine 1-phosphate. alpha-D-Glucosamine 1-phosphate <=> D-Glucosamine 6-phosphate (R02060, EC 5.4.2.10). Catalysed by phosphoglucosamine mutase: glmM (Back11_53910).
3) alpha-D-Glucosamine 1-phosphate <=> N-Acetyl-alpha-D-glucosamine 1-phosphate. Acetyl-CoA + alpha-D-Glucosamine 1-phosphate <=> CoA + N-Acetyl-alpha-D-glucosamine 1-phosphate (R05332, EC 2.3.1.157). Catalysed by bifunctional UDP-N-acetylglucosamine pyrophosphorylase / glucosamine-1-phosphate N-acetyltransferase: glmU (Back11_46940).
4) N-Acetyl-alpha-D-glucosamine 1-phosphate <=> UDP-N-acetyl-alpha-D-glucosamine. UTP + N-Acetyl-alpha-D-glucosamine 1-phosphate <=> Diphosphate + UDP-N-acetyl-alpha-D-glucosamine (R00416, EC 2.7.7.23). Catalysed by bifunctional UDP-N-acetylglucosamine pyrophosphorylase / glucosamine-1-phosphate N-acetyltransferase: glmU.
5) UDP-N-acetyl-alpha-D-glucosamine <=> UDP-N-acetyl-3-(1-carboxyvinyl)-D-glucosamine. Phosphoenolpyruvate + UDP-N-acetyl-alpha-D-glucosamine <=> UDP-N-acetyl-3-(1-carboxyvinyl)-D-glucosamine + Orthophosphate (R00660, EC 2.5.1.7). Catalysed by UDP-N-acetylglucosamine 1-carboxyvinyltransferase: murA (Back11_25640), murA2 (Back11_45080), murA1 (Back11_52180).
6) UDP-N-acetyl-3-(1-carboxyvinyl)-D-glucosamine <=> UDP-N-acetylmuramate. UDP-N-acetylmuramate + NAD+ <=> UDP-N-acetyl-3-(1-carboxyvinyl)-D-glucosamine + NADH + H+ (R03191, EC 1.3.1.98). Catalysed by UDP-N-acetylmuramate dehydrogenase: murB (Back11_25650). Alternatively: UDP-N-acetylmuramate + NADP+ <=> UDP-N-acetyl-3-(1-carboxyvinyl)-D-glucosamine + NADPH + H+ (R03192, EC 1.3.1.98). Catalysed by UDP-N-acetylmuramate dehydrogenase: murB.

[Ornithine biosynthesis, glutamate => ornithine (module M00028, complete in this genome)]
1) L-Glutamate <=> N-Acetyl-L-glutamate. Acetyl-CoA + L-Glutamate <=> CoA + N-Acetyl-L-glutamate (R00259, EC 2.3.1.1). Catalysed by amino-acid N-acetyltransferase: Back11_26650; glutamate N-acetyltransferase / amino-acid N-acetyltransferase: argJ (Back11_52760); N-acetylglutamate synthase: Back11_20620.
2) N-Acetyl-L-glutamate <=> N-Acetyl-L-glutamate 5-phosphate. ATP + N-Acetyl-L-glutamate <=> ADP + N-Acetyl-L-glutamate 5-phosphate (R02649, EC 2.7.2.8). Catalysed by acetylglutamate kinase: argB (Back11_52770).
3) N-Acetyl-L-glutamate 5-phosphate <=> N-Acetyl-L-glutamate 5-semialdehyde. N-Acetyl-L-glutamate 5-semialdehyde + Orthophosphate + NADP+ <=> N-Acetyl-L-glutamate 5-phosphate + NADPH + H+ (R03443, EC 1.2.1.38). Catalysed by N-acetyl-gamma-glutamyl-phosphate reductase: argC (Back11_52750).
4) N-Acetyl-L-glutamate 5-semialdehyde <=> N-Acetylornithine. N-Acetylornithine + 2-Oxoglutarate <=> N-Acetyl-L-glutamate 5-semialdehyde + L-Glutamate (R02283, EC 2.6.1.11). Catalysed by acetylornithine/N-succinyldiaminopimelate aminotransferase: argD_1 (Back11_05610), argD_2 (Back11_52780).
5) N-Acetylornithine <=> L-Ornithine. N-Acetylornithine + H2O <=> Acetate + L-Ornithine (R00669, EC 3.5.1.16). Catalysed by acetylornithine deacetylase: Back11_48460. Alternatively: N-Acetylornithine + L-Glutamate <=> L-Ornithine + N-Acetyl-L-glutamate (R02282, EC 2.3.1.35). Catalysed by glutamate N-acetyltransferase / amino-acid N-acetyltransferase: argJ.

[Pyrimidine deoxyribonucleotide biosynthesis, UDP => dTTP (module M00938, complete in this genome)]
1) UDP <=> dUDP. Reaction R02018 (Back11_08140, nrdE, nrdF), as in step 7 of module M00053.
2) dUDP <=> dUTP. Reaction R02331 (ndk_1, ndk_2), as in step 8 of module M00053.
3) dUTP <=> dUMP. dUTP + H2O <=> dUMP + Diphosphate (R02100, EC 3.6.1.23). Catalysed by dUTP diphosphatase: dut (Back11_21650).
4) dUMP <=> dTMP. dUMP + 5,10-Methylenetetrahydrofolate <=> Dihydrofolate + dTMP (R02101, EC 2.1.1.45). Catalysed by thymidylate synthase: thyA (Back11_12650).
5) dTMP <=> dTDP. ATP + dTMP <=> ADP + dTDP (R02094, EC 2.7.4.9). Catalysed by dTMP kinase: tmk (Back11_47170).
6) dTDP <=> dTTP. ATP + dTDP <=> ADP + dTTP (R02093, EC 2.7.4.6). Catalysed by nucleoside-diphosphate kinase: ndk_1, ndk_2.

[Guanine ribonucleotide biosynthesis, IMP => GDP,GTP (module M00050, complete in this genome)]
1) IMP <=> Xanthosine 5'-phosphate. IMP + NAD+ + H2O <=> Xanthosine 5'-phosphate + NADH + H+ (R01130, EC 1.1.1.205). Catalysed by IMP dehydrogenase: guaB_1 (Back11_46520), guaB_2 (Back11_61410).
2) Xanthosine 5'-phosphate <=> GMP. ATP + Xanthosine 5'-phosphate + Ammonia <=> AMP + Diphosphate + GMP (R01230, EC 6.3.5.2). Catalysed by GMP synthase (glutamine-hydrolysing): guaA (Back11_40070). Alternatively: ATP + Xanthosine 5'-phosphate + L-Glutamine + H2O <=> AMP + Diphosphate + GMP + L-Glutamate (R01231, EC 6.3.5.2). Catalysed by GMP synthase (glutamine-hydrolysing): guaA.
3) GMP <=> GDP. ATP + GMP <=> ADP + GDP (R00332, EC 2.7.4.8). Catalysed by guanylate kinase: gmk_1 (Back11_09850), Back11_40470, gmk_2 (Back11_41960), gmk_3 (Back11_47690).
4) GDP <=> GTP. ATP + GDP <=> ADP + GTP (R00330, EC 2.7.4.6). Catalysed by nucleoside-diphosphate kinase: ndk_1, ndk_2.

[Pyrimidine ribonucleotide biosynthesis, UMP => UDP/UTP,CDP/CTP (module M00052, complete in this genome)]
1) UMP <=> UDP. ATP + UMP <=> ADP + UDP (R00158, EC 2.7.4.22). Catalysed by uridylate kinase: smbA (Back11_21860), pyrH (Back11_50720).
2) UDP <=> UTP. ATP + UDP <=> ADP + UTP (R00156, EC 2.7.4.6). Catalysed by nucleoside-diphosphate kinase: ndk_1, ndk_2.
3) UTP <=> CTP. ATP + UTP + Ammonia <=> ADP + Orthophosphate + CTP (R00571, EC 6.3.4.2). Catalysed by CTP synthase: pyrG (Back11_45110). Alternatively: ATP + UTP + L-Glutamine + H2O <=> ADP + Orthophosphate + CTP + L-Glutamate (R00573, EC 6.3.4.2). Catalysed by CTP synthase: pyrG.
4) CTP <=> CDP. ATP + CDP <=> ADP + CTP (R00570, EC 2.7.4.6). Catalysed by nucleoside-diphosphate kinase: ndk_1, ndk_2.

[NAD biosynthesis, aspartate => quinolinate => NAD (module M00115, complete in this genome)]
1) L-Aspartate <=> Iminoaspartate. L-Aspartate + Oxygen <=> Iminoaspartate + Hydrogen peroxide (R00481, EC 1.4.3.16). Catalysed by L-aspartate oxidase: nadB (Back11_46690).
2) Iminoaspartate <=> Quinolinate. Quinolinate + 2 H2O + Orthophosphate <=> Iminoaspartate + Glycerone phosphate (R04292, EC 2.5.1.72). Catalysed by quinolinate synthase: Back11_46700.
3) Quinolinate <=> Nicotinate D-ribonucleotide. Nicotinate D-ribonucleotide + Diphosphate + CO2 <=> Quinolinate + 5-Phospho-alpha-D-ribose 1-diphosphate (R03348, EC 2.4.2.19). Catalysed by nicotinate-nucleotide pyrophosphorylase (carboxylating): Back11_46680.
4) Nicotinate D-ribonucleotide <=> Deamino-NAD+. ATP + Nicotinate D-ribonucleotide <=> Diphosphate + Deamino-NAD+ (R03005, EC 2.7.7.18). Catalysed by nicotinate-nucleotide adenylyltransferase: nadD (Back11_26880).
5) Deamino-NAD+ <=> NAD+. ATP + Deamino-NAD+ + Ammonia <=> AMP + Diphosphate + NAD+ (R00189, EC 6.3.1.5). Catalysed by NAD+ synthase: nadE (Back11_32370).

[Pantothenate biosynthesis, valine/L-aspartate => pantothenate (module M00119, complete in this genome)]
1) L-Valine <=> 3-Methyl-2-oxobutanoic acid. Reaction R01214 (ilvE, ilvK), as in step 5 of module M00019.
2) 3-Methyl-2-oxobutanoic acid <=> 2-Dehydropantoate. 5,10-Methylenetetrahydrofolate + 3-Methyl-2-oxobutanoic acid + H2O <=> Tetrahydrofolate + 2-Dehydropantoate (R01226, EC 2.1.2.11). Catalysed by 3-methyl-2-oxobutanoate hydroxymethyltransferase: panB (Back11_23010).
3) 2-Dehydropantoate <=> (R)-Pantoate. (R)-Pantoate + NADP+ <=> 2-Dehydropantoate + NADPH + H+ (R02472, EC 1.1.1.169). Catalysed by 2-dehydropantoate 2-reductase: Back11_25830.
4) New starting compound: L-Aspartate <=> beta-Alanine. L-Aspartate <=> beta-Alanine + CO2 (R00489, EC 4.1.1.11). Catalysed by aspartate 1-decarboxylase: Back11_22990.
5) (R)-Pantoate + beta-Alanine <=> Pantothenate. ATP + (R)-Pantoate + beta-Alanine <=> AMP + Diphosphate + Pantothenate (R02473, EC 6.3.2.1). Catalysed by pantoate--beta-alanine ligase: Back11_23000.

[Coenzyme A biosynthesis, pantothenate => CoA (module M00120, complete in this genome)]
1) Pantothenate <=> D-4'-Phosphopantothenate. ATP + Pantothenate <=> ADP + D-4'-Phosphopantothenate (R03018, EC 2.7.1.33). Catalysed by type III pantothenate kinase: coaX (Back11_46670); type II pantothenate kinase: coaW (Back11_15240).
2) D-4'-Phosphopantothenate <=> (R)-4'-Phosphopantothenoyl-L-cysteine. CTP + D-4'-Phosphopantothenate + L-Cysteine <=> CMP + Diphosphate + (R)-4'-Phosphopantothenoyl-L-cysteine (R04231, EC 6.3.2.5). Catalysed by phosphopantothenoylcysteine decarboxylase / phosphopantothenate---cysteine ligase: dfp (Back11_09880).
3) (R)-4'-Phosphopantothenoyl-L-cysteine <=> Pantetheine 4'-phosphate. (R)-4'-Phosphopantothenoyl-L-cysteine <=> Pantetheine 4'-phosphate + CO2 (R03269, EC 4.1.1.36). Catalysed by phosphopantothenoylcysteine decarboxylase / phosphopantothenate---cysteine ligase: dfp.
4) Pantetheine 4'-phosphate <=> Dephospho-CoA. ATP + Pantetheine 4'-phosphate <=> Diphosphate + Dephospho-CoA (R03035, EC 2.7.7.3). Catalysed by pantetheine-phosphate adenylyltransferase: coaD_1 (Back11_22630), coaD_2 (Back11_30990).
5) Dephospho-CoA <=> CoA. ATP + Dephospho-CoA <=> ADP + CoA (R00130, EC 2.7.1.24). Catalysed by dephospho-CoA kinase: coaE (Back11_03140).

[Biotin biosynthesis, pimeloyl-ACP/CoA => biotin (module M00123, complete in this genome)]
1) Pimeloyl-[acyl-carrier protein] <=> 8-Amino-7-oxononanoate. Pimeloyl-[acyl-carrier protein] + L-Alanine <=> 8-Amino-7-oxononanoate + Acyl-carrier protein + CO2 (R10124, EC 2.3.1.47). Catalysed by 8-amino-7-oxononanoate synthase: bioF (Back11_03880).
2) New starting compound: Pimeloyl-CoA <=> 8-Amino-7-oxononanoate. Pimeloyl-CoA + L-Alanine <=> 8-Amino-7-oxononanoate + CoA + CO2 (R03210, EC 2.3.1.47). Catalysed by 8-amino-7-oxononanoate synthase: bioF.
3) 8-Amino-7-oxononanoate <=> 7,8-Diaminononanoate. S-Adenosyl-L-methionine + 8-Amino-7-oxononanoate <=> S-Adenosyl-4-methylthio-2-oxobutanoate + 7,8-Diaminononanoate (R03231, EC 2.6.1.62). Catalysed by adenosylmethionine---8-amino-7-oxononanoate aminotransferase: bioA (Back11_03850).
4) 7,8-Diaminononanoate <=> Dethiobiotin. ATP + 7,8-Diaminononanoate + CO2 <=> ADP + Orthophosphate + Dethiobiotin (R03182, EC 6.3.3.3). Catalysed by dethiobiotin synthetase: bioD (Back11_03860).
5) Dethiobiotin <=> Biotin. Dethiobiotin + Sulfur donor + 2 S-Adenosyl-L-methionine + 2 e- + 2 H+ <=> Biotin + 2 L-Methionine + 2 5'-Deoxyadenosine (R01078, EC 2.8.1.6). Catalysed by biotin synthase: bioB (Back11_03870).

[Molybdenum cofactor biosynthesis, GTP => molybdenum cofactor (module M00880, complete in this genome)]
1) GTP <=> (8S)-3',8-Cyclo-7,8-dihydroguanosine 5'-triphosphate. GTP + S-Adenosyl-L-methionine + Reduced acceptor <=> (8S)-3',8-Cyclo-7,8-dihydroguanosine 5'-triphosphate + 5'-Deoxyadenosine + L-Methionine + Acceptor (R09394, EC 4.1.99.22). Catalysed by GTP 3',8-cyclase: moaA (Back11_28620).
2) (8S)-3',8-Cyclo-7,8-dihydroguanosine 5'-triphosphate <=> Precursor Z. (8S)-3',8-Cyclo-7,8-dihydroguanosine 5'-triphosphate + H2O <=> Precursor Z + Diphosphate (R11372, EC 4.6.1.17). Catalysed by cyclic pyranopterin monophosphate synthase: moaC (Back11_58800).
3) Precursor Z <=> Molybdopterin. Precursor Z + 2 Thiocarboxy-[sulfur-carrier protein] <=> Molybdopterin + 2 Sulfur-carrier protein (R09395, EC 2.8.1.12). Catalysed by MoaE-MoaD fusion protein: Back11_28630.
4) Molybdopterin <=> Adenylated molybdopterin. ATP + Molybdopterin <=> Diphosphate + Adenylated molybdopterin (R09726, EC 2.7.7.75). Catalysed by molybdopterin adenylyltransferase: Back11_58810.
5) Adenylated molybdopterin <=> Molybdoenzyme molybdenum cofactor. Adenylated molybdopterin + Molybdate <=> Molybdoenzyme molybdenum cofactor + AMP + H2O (R09735, EC 2.10.1.1). Catalysed by molybdopterin molybdotransferase: Back11_60620.

[Adenine ribonucleotide biosynthesis, IMP => ADP,ATP (module M00049, complete in this genome)]
1) IMP <=> N6-(1,2-Dicarboxyethyl)-AMP. GTP + IMP + L-Aspartate <=> GDP + Orthophosphate + N6-(1,2-Dicarboxyethyl)-AMP (R01135, EC 6.3.4.4). Catalysed by adenylosuccinate synthase: purA_1 (Back11_00390), purA_2 (Back11_47570).
2) N6-(1,2-Dicarboxyethyl)-AMP <=> AMP. N6-(1,2-Dicarboxyethyl)-AMP <=> Fumarate + AMP (R01083, EC 4.3.2.2). Catalysed by adenylosuccinate lyase: purB.
3) AMP <=> ADP. ATP + AMP <=> 2 ADP (R00127, EC 2.7.4.3). Catalysed by adenylate kinase: adk (Back11_53630).
4) ADP <=> ATP. ATP + NDP <=> ADP + Nucleoside triphosphate (R00331, EC 2.7.4.6). Catalysed by nucleoside-diphosphate kinase: ndk_1, ndk_2.

[Polyamine biosynthesis, arginine => agmatine => putrescine => spermidine (module M00133, complete in this genome)]
1) L-Arginine <=> Agmatine. L-Arginine <=> Agmatine + CO2 (R00566, EC 4.1.1.19). Catalysed by arginine decarboxylase: speA (Back11_25040).
2) Agmatine <=> Putrescine. Agmatine + H2O <=> Putrescine + Urea (R01157, EC 3.5.3.11). Catalysed by agmatinase: speB (Back11_45180).
3) New starting compound: S-Adenosyl-L-methionine <=> S-Adenosylmethioninamine. Reaction R00178 (speD_1, speD_2), as in step 2 of module M00034.
4) S-Adenosylmethioninamine + Putrescine <=> Spermidine. Reaction R01920 (Back11_13590, speE), as in step 3 of module M00034.

[Galactose degradation, Leloir pathway, galactose => alpha-D-glucose-1P (module M00632, complete in this genome)]
1) D-Galactose <=> alpha-D-Galactose (R10619, EC 5.1.3.3). Catalysed by aldose 1-epimerase: Back11_02820, galM_1 (Back11_04870), galM_2 (Back11_38940).
2) alpha-D-Galactose <=> alpha-D-Galactose 1-phosphate. ATP + alpha-D-Galactose <=> ADP + alpha-D-Galactose 1-phosphate (R01092, EC 2.7.1.6). Catalysed by galactokinase: galK (Back11_31560).
3) alpha-D-Galactose 1-phosphate + UDP-glucose <=> UDP-alpha-D-galactose + D-Glucose 1-phosphate. UDP-glucose + alpha-D-Galactose 1-phosphate <=> D-Glucose 1-phosphate + UDP-alpha-D-galactose (R00955, EC 2.7.7.12). Catalysed by UDPglucose--hexose-1-phosphate uridylyltransferase: galT (Back11_31540).
4) UDP-alpha-D-galactose <=> UDP-glucose. UDP-glucose <=> UDP-alpha-D-galactose (R00291, EC 5.1.3.2). Catalysed by UDP-glucose 4-epimerase: galE (Back11_31550), Back11_63570.

[Leucine biosynthesis, 2-oxoisovalerate => 2-oxoisocaproate (module M00432, complete in this genome)]
1) 3-Methyl-2-oxobutanoic acid + Acetyl-CoA <=> alpha-Isopropylmalate. alpha-Isopropylmalate + CoA <=> Acetyl-CoA + 3-Methyl-2-oxobutanoic acid + H2O (R01213, EC 2.3.3.13). Catalysed by 2-isopropylmalate synthase: Back11_06730, leuA_1 (Back11_58760), leuA_2 (Back11_61750).
2) alpha-Isopropylmalate => (2R,3S)-3-Isopropylmalate. alpha-Isopropylmalate <=> 2-Isopropylmaleate + H2O (R03968, EC 4.2.1.33). Catalysed by 3-isopropylmalate/(R)-2-methylmalate dehydratase large subunit: leuC (Back11_10170); 3-isopropylmalate/(R)-2-methylmalate dehydratase small subunit: leuD (Back11_10180). Then: (2R,3S)-3-Isopropylmalate <=> 2-Isopropylmaleate + H2O (R04001, EC 4.2.1.33). Catalysed by 3-isopropylmalate/(R)-2-methylmalate dehydratase large subunit: leuC; 3-isopropylmalate/(R)-2-methylmalate dehydratase small subunit: leuD.
3) (2R,3S)-3-Isopropylmalate <=> 4-Methyl-2-oxopentanoate. (2R,3S)-3-Isopropylmalate + NAD+ <=> (2S)-2-Isopropyl-3-oxosuccinate + NADH + H+ (R04426, EC 1.1.1.85). Catalysed by 3-isopropylmalate dehydrogenase: leuB (Back11_61790). Then: 4-Methyl-2-oxopentanoate + CO2 <=> (2S)-2-Isopropyl-3-oxosuccinate (R01652). Non-enzymatic.

[Fatty acid biosynthesis, initiation (module M00082, complete in this genome)]
1) Acetyl-CoA <=> Malonyl-CoA. ATP + Acetyl-CoA + HCO3- <=> ADP + Orthophosphate + Malonyl-CoA (R00742, EC 6.4.1.2). Catalysed by acetyl-CoA carboxylase, biotin carboxylase subunit: accC (Back11_24570); acetyl-CoA carboxylase carboxyl transferase subunit alpha: accA (Back11_28280); acetyl-CoA carboxylase carboxyl transferase subunit beta: accD (Back11_28290); acetyl-CoA carboxylase biotin carboxyl carrier protein: accB (Back11_24580).
2) Malonyl-CoA <=> Malonyl-[acyl-carrier protein]. Malonyl-CoA + Acyl-carrier protein <=> CoA + Malonyl-[acyl-carrier protein] (R01626, EC 2.3.1.39). Catalysed by [acyl-carrier-protein] S-malonyltransferase: fabD (Back11_22550).
3) From the substrate of step 1: Acetyl-CoA <=> Acetyl-[acyl-carrier protein]. Reaction R01624. No gene is listed for this step.
4) Acetyl-[acyl-carrier protein] + Malonyl-[acyl-carrier protein] <=> Acetoacetyl-[acp]. Reaction R04355 (pksF, Back11_11110, fabF), as in step 1 of module M00083.
- Alternative to steps 3-4: Acetyl-CoA + Malonyl-[acyl-carrier protein] <=> Acetoacetyl-[acp]. Acetyl-CoA + Malonyl-[acyl-carrier protein] <=> Acetoacetyl-[acp] + CoA + CO2 (R10707, EC 2.3.1.180). Catalysed by 3-oxoacyl-[acyl-carrier-protein] synthase III: fabH (Back11_00500), Back11_19450, Back11_22560.

[dTDP-L-Rha biosynthesis, Glc-1P => dTDP-L-Rha (module M00793, complete in this genome)]
1) D-Glucose 1-phosphate <=> dTDP-glucose. dTTP + D-Glucose 1-phosphate <=> Diphosphate + dTDP-glucose (R02328, EC 2.7.7.24). Catalysed by glucose-1-phosphate thymidylyltransferase: rfbA (Back11_00300), Back11_24340.
2) dTDP-glucose <=> dTDP-4-oxo-6-deoxy-D-glucose. dTDP-glucose <=> dTDP-4-oxo-6-deoxy-D-glucose + H2O (R06513, EC 4.2.1.46). Catalysed by dTDP-glucose 4,6-dehydratase: Back11_40440.
3) dTDP-4-oxo-6-deoxy-D-glucose <=> dTDP-4-dehydro-beta-L-rhamnose (R06514, EC 5.1.3.13). Catalysed by dTDP-4-dehydrorhamnose 3,5-epimerase: Back11_40450.
4) dTDP-4-dehydro-beta-L-rhamnose <=> dTDP-L-rhamnose. dTDP-L-rhamnose + NADP+ <=> dTDP-4-dehydro-beta-L-rhamnose + NADPH + H+ (R02777, EC 1.1.1.133). Catalysed by dTDP-4-dehydrorhamnose reductase: Back11_00460, Back11_40430.

[Glycogen biosynthesis, glucose-1P => glycogen/starch (module M00854, complete in this genome)]
1) D-Glucose 1-phosphate <=> UDP-glucose. UTP + D-Glucose 1-phosphate <=> Diphosphate + UDP-glucose (R00289, EC 2.7.7.9). Catalysed by UTP--glucose-1-phosphate uridylyltransferase: gtaB_1 (Back11_09170), yngB (Back11_20870), Back11_31710, Back11_31730, gtaB_2 (Back11_40550), gtaB_3 (Back11_43300).
2) UDP-glucose <=> Amylose. Reaction R00292. No gene is listed for this step.
3) From the substrate of step 1: D-Glucose 1-phosphate <=> ADP-glucose. ATP + D-Glucose 1-phosphate <=> Diphosphate + ADP-glucose (R00948, EC 2.7.7.27). Catalysed by glucose-1-phosphate adenylyltransferase: glgC_1 (Back11_09250), glgD_1 (Back11_09260), glgD_2 (Back11_44280), glgC_2 (Back11_44290), glgC_3 (Back11_50770).
4) ADP-glucose <=> Amylose. ADP-glucose + Amylose <=> ADP + Amylose (R02421, EC 2.4.1.21). Catalysed by starch synthase: glgA (Back11_09270).
5) Amylose <=> Starch (R02110, EC 2.4.1.18). Catalysed by 1,4-alpha-glucan branching enzyme: glgB (Back11_09240); 1,4-alpha-glucan branching enzyme: Back11_14620.

[Lipoic acid biosynthesis, plants and bacteria, octanoyl-ACP => dihydrolipoyl-E2/H (module M00881, complete in this genome)]
1) Octanoyl-[acp] <=> [Lipoyl-carrier protein E2]-N6-octanoyl-L-lysine. Octanoyl-[acp] + Lipoyl-carrier protein E2 <=> [Lipoyl-carrier protein E2]-N6-octanoyl-L-lysine + Acyl-carrier protein (R12427, EC 2.3.1.181). Catalysed by lipoyl(octanoyl) transferase: lipB (Back11_24190).
